A KEGG organism pathway
Organism: Elizabethkingia anophelis FMS-007 (Prokaryotes > Bacteria > Bacteroidota > Elizabethkingia)
Projected from a reference pathway through KEGG orthologs, so not all of it need apply to this organism.

[Reaction sequence 1 (genes listed for only part of it)]
(1) L-Glutamate => L-Glutamyl-tRNA(Glu). Reaction R05578. No gene is listed for this step.
(2) L-Glutamyl-tRNA(Glu) => (S)-4-Amino-5-oxopentanoate. L-Glutamyl-tRNA(Glu) + NADPH + H+ <=> (S)-4-Amino-5-oxopentanoate + tRNA(Glu) + NADP+ (R04109, EC 1.2.1.70). Catalysed by glutamyl-tRNA reductase: M876_16820.
(3) (S)-4-Amino-5-oxopentanoate => 5-Aminolevulinate. 5-Aminolevulinate <=> (S)-4-Amino-5-oxopentanoate (R02272, EC 5.4.3.8). Catalysed by glutamate-1-semialdehyde 2,1-aminomutase: M876_02015.
(4) 5-Aminolevulinate => Porphobilinogen. 2 5-Aminolevulinate <=> Porphobilinogen + 2 H2O (R00036, EC 4.2.1.24). Catalysed by porphobilinogen synthase: M876_01790.
(5) Porphobilinogen => Hydroxymethylbilane. 4 Porphobilinogen + H2O <=> Hydroxymethylbilane + 4 Ammonia (R00084, EC 2.5.1.61). Catalysed by hydroxymethylbilane synthase: M876_16825.
(6) Hydroxymethylbilane => Uroporphyrinogen III. Hydroxymethylbilane <=> Uroporphyrinogen III + H2O (R03165, EC 4.2.1.75). Catalysed by uroporphyrinogen-III synthase: M876_16830, M876_18155.
(7) Uroporphyrinogen III => Coproporphyrinogen III. Uroporphyrinogen III <=> Coproporphyrinogen III + 4 CO2 (R03197, EC 4.1.1.37). Catalysed by uroporphyrinogen decarboxylase: hemE (M876_16835).
(8) Coproporphyrinogen III => Protoporphyrinogen IX. Coproporphyrinogen III + 2 S-Adenosyl-L-methionine <=> Protoporphyrinogen IX + 2 CO2 + 2 L-Methionine + 2 5'-Deoxyadenosine (R06895, EC 1.3.98.3). Catalysed by oxygen-independent coproporphyrinogen III oxidase: M876_07880.
(9) Protoporphyrinogen IX => Protoporphyrin. Protoporphyrinogen IX + 3 Acceptor <=> Protoporphyrin + 3 Reduced acceptor (R12605, EC 1.3.99.-). Catalysed by protoporphyrinogen IX oxidase: M876_05080.
(10) Protoporphyrin => Heme. Protoporphyrin + Fe2+ <=> Heme + 2 H+ (R00310, EC 4.98.1.1). Catalysed by protoporphyrin/coproporphyrin ferrochelatase: M876_00955.

[Further reactions]
Cob(II)yrinate a,c diamide => Adenosyl cobyrinate a,c diamide. 2 ATP + 2 Cob(II)yrinate a,c diamide + [Reduced NADPH---hemoprotein reductase] <=> 2 Triphosphate + 2 Adenosyl cobyrinate a,c diamide + [Oxidized NADPH---hemoprotein reductase] (R12184, EC 2.5.1.17). Catalysed by cob(I)alamin adenosyltransferase: M876_13565.
Coproporphyrin III => Fe-coproporphyrin III. Fe-coproporphyrin III + 2 H+ <=> Coproporphyrin III + Fe2+ (R11329, EC 4.99.1.9). Catalysed by protoporphyrin/coproporphyrin ferrochelatase: M876_00955.
Cob(I)yrinate a,c diamide => Adenosyl cobyrinate a,c diamide. Cob(I)yrinate a,c diamide + ATP <=> Adenosyl cobyrinate a,c diamide + Triphosphate (R05220, EC 2.5.1.17). Catalysed by cob(I)alamin adenosyltransferase: M876_13565.
Uroporphyrinogen I => Coproporphyrinogen I. Uroporphyrinogen I <=> Coproporphyrinogen I + 4 CO2 (R04972, EC 4.1.1.37). Catalysed by uroporphyrinogen decarboxylase: hemE.
Cob(I)alamin => Cobamide coenzyme. ATP + Cob(I)alamin <=> Triphosphate + Cobamide coenzyme (R01492, EC 2.5.1.17). Catalysed by cob(I)alamin adenosyltransferase: M876_13565.
Cobinamide => Adenosyl cobinamide. ATP + Cobinamide <=> Triphosphate + Adenosyl cobinamide (R07268, EC 2.5.1.17). Catalysed by cob(I)alamin adenosyltransferase: M876_13565.

This pathway is Porphyrin metabolism - Elizabethkingia anophelis FMS-007.
KEGG pathway emn00860
Class: Metabolism > Metabolism of cofactors and vitamins
